One subsystem of AGORA 1.03 Bifidobacterium catenulatum DSM 16992, a genome-scale metabolic model of Bifidobacterium catenulatum DSM 16992: 4 reactions and 3 genes.

1. Adenine Phosphoribosyltransferase, EC 2.4.2.7, 2.4.2.8
   Adenine + 5-Phospho-alpha-D-ribose 1-diphosphate => AMP + Diphosphate  (cytosol)
   Genes: 566552.4.peg.623

2. Guanine Phosphoribosyltransferase, EC 2.4.2.22, 2.4.2.7, 2.4.2.8
   Guanine + 5-Phospho-alpha-D-ribose 1-diphosphate => GMP + Diphosphate  (cytosol)
   Genes: 566552.4.peg.1141

3. Hypoxanthine Phosphoribosyltransferase (Hypoxanthine), EC 2.4.2.8
   Hypoxanthine + 5-Phospho-alpha-D-ribose 1-diphosphate => IMP + Diphosphate  (cytosol)
   Genes: 566552.4.peg.1141

4. uracil phosphoribosyltransferase, EC 2.4.2.9
   5-Phospho-alpha-D-ribose 1-diphosphate + uracil => Diphosphate + UMP  (cytosol)
   Genes: 566552.4.peg.1734

Genes: 566552.4.peg.623, 566552.4.peg.1141, 566552.4.peg.1734

Subsystem: Nucleotide salvage pathway